A KEGG organism pathway
Organism: Chlamydia psittaci 01DC12 (Prokaryotes > Bacteria > Chlamydiota > Chlamydia)
Projected from a reference pathway through KEGG orthologs, so not all of it need apply to this organism.

Reaction sequence 1:
(1) D-Fructose 6-phosphate => D-Glucosamine 6-phosphate. L-Glutamine + D-Fructose 6-phosphate <=> L-Glutamate + D-Glucosamine 6-phosphate (R00768, EC 2.6.1.16). Catalysed by glutamine---fructose-6-phosphate transaminase (isomerizing): glmS (BN356_7801).
(2) D-Glucosamine 6-phosphate <=> alpha-D-Glucosamine 1-phosphate. alpha-D-Glucosamine 1-phosphate <=> D-Glucosamine 6-phosphate (R02060, EC 5.4.2.10). Catalysed by phosphoglucosamine mutase: BN356_7811.
(3) alpha-D-Glucosamine 1-phosphate => N-Acetyl-alpha-D-glucosamine 1-phosphate. Acetyl-CoA + alpha-D-Glucosamine 1-phosphate <=> CoA + N-Acetyl-alpha-D-glucosamine 1-phosphate (R05332, EC 2.3.1.157). Catalysed by glucosamine-1-phosphate N-acetyltransferase: BN356_9981.
(4) N-Acetyl-alpha-D-glucosamine 1-phosphate => UDP-N-acetyl-alpha-D-glucosamine. UTP + N-Acetyl-alpha-D-glucosamine 1-phosphate <=> Diphosphate + UDP-N-acetyl-alpha-D-glucosamine (R00416, EC 2.7.7.23). Catalysed by UDP-N-acetylglucosamine/UDP-N-acetylgalactosamine diphosphorylase: BN356_9001.

Reaction sequence 2:
(1) D-Fructose 6-phosphate => D-Glucosamine 6-phosphate. Reaction R00768 (glmS), as in step 1 of reaction sequence 1.
(2) D-Glucosamine 6-phosphate <=> alpha-D-Glucosamine 1-phosphate. Reaction R02060 (BN356_7811), as in step 2 of reaction sequence 1.
(3) alpha-D-Glucosamine 1-phosphate => N-Acetyl-alpha-D-glucosamine 1-phosphate. Reaction R05332 (BN356_9981), as in step 3 of reaction sequence 1.
(4) N-Acetyl-alpha-D-glucosamine 1-phosphate => UDP-N-acetyl-alpha-D-glucosamine. Reaction R00416 (BN356_9001), as in step 4 of reaction sequence 1.
(5) UDP-N-acetyl-alpha-D-glucosamine => UDP-N-acetyl-3-(1-carboxyvinyl)-D-glucosamine. Phosphoenolpyruvate + UDP-N-acetyl-alpha-D-glucosamine <=> UDP-N-acetyl-3-(1-carboxyvinyl)-D-glucosamine + Orthophosphate (R00660, EC 2.5.1.7). Catalysed by UDP-N-acetylglucosamine 1-carboxyvinyltransferase: BN356_1791.
(6) UDP-N-acetyl-3-(1-carboxyvinyl)-D-glucosamine => UDP-N-acetylmuramate. UDP-N-acetylmuramate + NAD+ <=> UDP-N-acetyl-3-(1-carboxyvinyl)-D-glucosamine + NADH + H+ (R03191, EC 1.3.1.98). Catalysed by UDP-N-acetylmuramate dehydrogenase: BN356_7641. Alternatively: UDP-N-acetylmuramate + NADP+ <=> UDP-N-acetyl-3-(1-carboxyvinyl)-D-glucosamine + NADPH + H+ (R03192, EC 1.3.1.98). Catalysed by UDP-N-acetylmuramate dehydrogenase: BN356_7641.

Further reactions:
* N-Acetyl-alpha-D-galactosamine 1-phosphate <=> UDP-N-acetyl-D-galactosamine. UTP + N-Acetyl-alpha-D-galactosamine 1-phosphate <=> Diphosphate + UDP-N-acetyl-D-galactosamine (R10183, EC 2.7.7.83). Catalysed by UDP-N-acetylglucosamine/UDP-N-acetylgalactosamine diphosphorylase: BN356_9001.
* D-Mannose 6-phosphate <=> D-Mannose 1-phosphate (R01818, EC 5.4.2.8). Catalysed by phosphomannomutase: BN356_3411.
* alpha-D-Glucose 6-phosphate <=> beta-D-Fructose 6-phosphate (R02740, EC 5.3.1.9). Catalysed by glucose-6-phosphate isomerase: pgi (BN356_7241).
* alpha-D-Glucose 6-phosphate <=> D-Fructose 6-phosphate (R13199, EC 5.3.1.9). Catalysed by glucose-6-phosphate isomerase: pgi.
* D-Glucose 1-phosphate <=> ADP-glucose. ATP + D-Glucose 1-phosphate <=> Diphosphate + ADP-glucose (R00948, EC 2.7.7.27). Catalysed by glucose-1-phosphate adenylyltransferase: glgC (BN356_1401).

The pathway described above: Amino sugar and nucleotide sugar metabolism - Chlamydia psittaci 01DC12
KEGG pathway cpsd00520
Class: Metabolism > Glycan biosynthesis and metabolism

Modules complete in this genome:
* UDP-GlcNAc biosynthesis, prokaryotes, Fru-6P => UDP-GlcNAc (M00909)
